One subsystem of AGORA2 Streptococcus agalactiae GB00226, a genome-scale metabolic model of Streptococcus agalactiae GB00226, version 2.01: 13 reactions and 15 genes.

1. 3,4-Dihydroxy-2-butanone-4-phosphate synthase, EC 4.1.99.12
   D-ribulose 5-phosphate(2-) => 3,4-dihydroxy-2-butanone 4-phosphate + Formate + H+  (cytosol)
   Genes: 1154909.3.987_6.peg

2. riboflavin synthase, EC 2.5.1.9
   4-(1-D-Ribitylamino)-5-aminouracil + 3,4-dihydroxy-2-butanone 4-phosphate => 6,7-Dimethyl-8-(1-D-ribityl)lumazine + 2 H2O + phosphate  (cytosol)
   Genes: 1154909.3.988_8.peg

3. riboflavin synthase, EC 2.5.1.9
   2 6,7-Dimethyl-8-(1-D-ribityl)lumazine => 4-(1-D-Ribitylamino)-5-aminouracil + Riboflavin  (cytosol)
   Genes: 1154909.3.986_10.peg

4. Riboflavin Kinase, EC 2.7.1.26
   ATP + Riboflavin => ADP + FMN + H+  (cytosol)
   Genes: 1154909.3.611_19_17.peg

5. FMN Adenylyltransferase, EC 2.7.7.2
   ATP + FMN + H+ => FAD + Diphosphate  (cytosol)
   Genes: 1154909.3.611_19_17.peg

6. FMN reductase, EC 1.5.1.29
   FMN + H+ + NADH => Reduced FMN + NAD+  (cytosol)
   Genes: QOR44_RS05405 or WP_000673645.1

7. diaminohydroxyphosphoribosylaminopryrimidine deaminase (25drapp), EC 3.5.4.26
   2,5-Diamino-6-(ribosylamino)-4-(3H)-pyrimidinone 5-phosphate + H2O + H+ => 5-Amino-6-(5-phosphoribosylamino)uracil + Ammonium  (cytosol)
   Genes: 1154909.3.985_2_5.peg

8. 5-amino-6-(5-phosphoribosylamino)uracil reductase, EC 1.1.1.193
   5-Amino-6-(5-phosphoribosylamino)uracil + H+ + NADPH => 5-Amino-6-(5-phosphoribitylamino)uracil + NADP+  (cytosol)
   Genes: 1154909.3.985_2_5.peg

9. pyrimidine phosphatase, EC 3.1.3.-
   5-Amino-6-(5-phosphoribitylamino)uracil + H2O => 4-(1-D-Ribitylamino)-5-aminouracil + phosphate  (cytosol)

10. GTP cyclohydrolase II, EC 3.5.4.25
   GTP + 3 H2O => 2,5-Diamino-6-hydroxy-4-(5-phosphoribosylamino)-pyrimidine + Formate + 2 H+ + Diphosphate  (cytosol)
   Genes: 1154909.3.987_6.peg

11. diaminohydroxyphosphoribosylaminopyrimidine deaminase, EC 3.5.4.26
   2,5-Diamino-6-hydroxy-4-(5-phosphoribosylamino)-pyrimidine + H2O + H+ => 5-Amino-6-(5-phosphoribosylamino)uracil + Ammonium  (cytosol)
   Genes: SAG0318_RS116505 and SAG0318_RS116505

12. GTP diphosphokinase, EC 2.7.6.5
   ATP + GTP => AMP + Guanosine 3-diphosphate 5-triphosphate + H+  (cytosol)
   Genes: SAG0318_RS113290 or (SAG0318_RS117340 or WP_000449644.1 or SAG0318_RS119150 or WP_000061344.1 or QOR44_RS09180)

13. 5-Nucleotidase (dTMP), EC 3.1.3.35, 3.1.3.5, 3.1.3.89
   H2O + NMN => phosphate + N-Ribosylnicotinamide  (cytosol)
   Genes: SAG0318_RS119170

Genes: 1154909.3.985_2_5.peg, 1154909.3.987_6.peg, SAG0318_RS116505, 1154909.3.611_19_17.peg, QOR44_RS05405, WP_000673645.1, SAG0318_RS113290, SAG0318_RS117340, WP_000449644.1, SAG0318_RS119150, WP_000061344.1, QOR44_RS09180, SAG0318_RS119170, 1154909.3.988_8.peg, 1154909.3.986_10.peg

Subsystem: Vitamin B2 metabolism